Nitrogen metabolism in an organism or community that the file does not name
Subsystem of gapfilled_cpd00003_c0 (C-CoMP-STC/GEM-mit1002), a genome-scale metabolic model of an organism or community that the file does not name. It holds 6 reactions and 5 genes.
The model file names no subsystems; reactions are grouped by the subsystem or pathway that their identifiers have in BiGG, VMH, KEGG or MetaCyc, so a group may be only a fragment of its pathway.

reaction | equation | compartment | EC | gene rule | PMID
carbonate hydro-lyase (carbon-dioxide-forming) | H+ + H2CO3 <=> H2O + CO2 | cytosol | 4.2.1.1 | 1093 | -
Cyanate C-N-lyase | H+ + H2CO3 + Cyanate <=> CO2 + Carbamate | cytosol | 4.2.1.104 | 1465 | -
carbamate hydro-lyase | 2 H+ + Carbamate => CO2 + NH3 | cytosol | 3.5.1.110, 4.2.1.104 | - | -
Ammonia:ferredoxin oxidoreductase | 2 H2O + NH3 + 6 Oxidizedferredoxin <=> 7 H+ + Nitrite + 6 Reducedferredoxin | cytosol | 1.7.7.1 | - | -
ammonium-hydroxide:NADP+ oxidoreductase | 3 NADH + 5 H+ + Nitrite => 2 H2O + 3 NAD + NH3 | cytosol | 1.6.6.-, 1.7.1.15, 1.7.1.4 | 681 and 679 and 680 | -
Nitrite reductase (NAD(P)H) | 3 NADPH + 5 H+ + Nitrite => 2 H2O + 3 NADP + NH3 | cytosol | 1.7.1.4 | 679 or 680 | -

Genes: 681, 679, 680, 1093, 1465